Microbial metabolism in diverse environments - Gordonia rubripertincta (part 2 of 3)
KEGG pathway gru01120
Organism: Gordonia rubripertincta (Prokaryotes > Bacteria > Actinomycetota > Gordonia)
Genes are placed on KEGG's reference pathway by orthology. The organism may not use every step.

Further reactions
2-Oxoglutarate <=> L-Glutamate. L-Glutamate + NADP+ + H2O <=> 2-Oxoglutarate + Ammonia + NADPH + H+ (R00248, EC 1.4.1.13, 1.4.1.4). Catalysed by glutamate dehydrogenase (NADP+): gdhA (GCWB2_11000); glutamate synthase (NADPH) large chain: gltB1 (GCWB2_00570), gltB3 (GCWB2_09870); glutamate synthase (NADPH) small chain: gltB2 (GCWB2_00575), gltB4 (GCWB2_09875).
5-Oxopentanoate <=> Glutarate. 5-Oxopentanoate + NAD+ + H2O <=> Glutarate + NADH + H+ (R02401, EC 1.2.1.20). Catalysed by succinate-semialdehyde dehydrogenase / glutarate-semialdehyde dehydrogenase: gabD1 (GCWB2_00605), gabD3 (GCWB2_04945), gabD4 (GCWB2_11030), gabD6 (GCWB2_20410).
Glutaryl-CoA <=> Crotonoyl-CoA. Glutaryl-CoA + Electron-transferring flavoprotein <=> Crotonoyl-CoA + Reduced electron-transferring flavoprotein + CO2 (R02488, EC 1.3.8.6). Catalysed by glutaryl-CoA dehydrogenase: mmgC23 (GCWB2_20880).
Glycine <=> L-Serine. 5,10-Methylenetetrahydrofolate + Glycine + H2O <=> Tetrahydrofolate + L-Serine (R00945, EC 2.1.2.1). Catalysed by glycine hydroxymethyltransferase: glyA1 (GCWB2_08205), glyA2 (GCWB2_09370).
D-Glycerate <=> 2-Phospho-D-glycerate. D-Glycerate + ATP <=> 2-Phospho-D-glycerate + ADP (R08572, EC 2.7.1.165). Catalysed by glycerate 2-kinase: glxK (GCWB2_15895).
2-Phospho-D-glycerate <=> Phosphoenolpyruvate. 2-Phospho-D-glycerate <=> Phosphoenolpyruvate + H2O (R00658, EC 4.2.1.11). Catalysed by enolase 1/2/3: eno (GCWB2_07805).
5,10-Methylenetetrahydromethanopterin <=> 5-Methyl-5,6,7,8-tetrahydromethanopterin. 5,10-Methylenetetrahydromethanopterin + Reduced coenzyme F420 <=> 5-Methyl-5,6,7,8-tetrahydromethanopterin + Coenzyme F420 (R04464, EC 1.5.98.2). Catalysed by 5,10-methylenetetrahydromethanopterin reductase: fgd4 (GCWB2_11310), ssuD (GCWB2_12090), GCWB2_19375.
Acetate <=> Acetyl-CoA. ATP + Acetate + CoA <=> AMP + Diphosphate + Acetyl-CoA (R00235, EC 6.2.1.1). Catalysed by acetyl-CoA synthetase: acsA1 (GCWB2_00405), acsA2 (GCWB2_02550), acsA3 (GCWB2_06275).
10-Formyltetrahydrofolate <=> 5,10-Methenyltetrahydrofolate. 5,10-Methenyltetrahydrofolate + H2O <=> 10-Formyltetrahydrofolate + H+ (R01655, EC 3.5.4.9). Catalysed by methylenetetrahydrofolate dehydrogenase (NADP+) / methenyltetrahydrofolate cyclohydrolase: folD (GCWB2_08605).
5,10-Methenyltetrahydrofolate <=> 5,10-Methylenetetrahydrofolate. 5,10-Methylenetetrahydrofolate + NADP+ <=> 5,10-Methenyltetrahydrofolate + NADPH (R01220, EC 1.5.1.5). Catalysed by methylenetetrahydrofolate dehydrogenase (NADP+) / methenyltetrahydrofolate cyclohydrolase: folD.
5,10-Methylenetetrahydrofolate <=> 5-Methyltetrahydrofolate. 5-Methyltetrahydrofolate + NAD+ <=> 5,10-Methylenetetrahydrofolate + NADH + H+ (R07168, EC 1.5.1.54). Catalysed by methylenetetrahydrofolate reductase (NADH): metF (GCWB2_15715).
Maleamate <=> Maleic acid. Maleic acid + Ammonia <=> Maleamate + H2O (R03540, EC 3.5.1.107). Catalysed by maleamate amidohydrolase: nicF (GCWB2_00560).
Maleic acid <=> Fumarate (R01087, EC 5.2.1.1). Catalysed by maleate isomerase: maiA (GCWB2_20465).
(2R)-3-Sulfolactate <=> 3-Sulfopyruvate. (2R)-3-Sulfolactate + NAD+ <=> 3-Sulfopyruvate + NADH + H+ (R07136, EC 1.1.1.37). Catalysed by malate dehydrogenase: mdh.
2-Hydroxycyclohexane-1-carbonyl-CoA <=> 2-Oxocyclohexane-1-carbonyl-CoA. 2-Hydroxycyclohexane-1-carbonyl-CoA + NAD+ <=> 2-Oxocyclohexane-1-carbonyl-CoA + NADH + H+ (R05582, EC 1.1.1.-). Catalysed by 2-hydroxycyclohexanecarboxyl-CoA dehydrogenase: bdhA (GCWB2_02190), fabG8 (GCWB2_06305), fabG14 (GCWB2_09930).
3-Oxopropanoate <=> Acetyl-CoA. 3-Oxopropanoate + CoA + NAD+ <=> Acetyl-CoA + CO2 + NADH + H+ (R00705, EC 1.2.1.18, 1.2.1.27). Catalysed by malonate-semialdehyde dehydrogenase (acetylating) / methylmalonate-semialdehyde dehydrogenase: mmsA (GCWB2_19660).
3-Oxopropanoate <=> Acetyl-CoA. 3-Oxopropanoate + CoA + NADP+ <=> Acetyl-CoA + CO2 + NADPH + H+ (R00706, EC 1.2.1.18). Catalysed by malonate-semialdehyde dehydrogenase (acetylating) / methylmalonate-semialdehyde dehydrogenase: mmsA.
D-Fructose 6-phosphate <=> D-Fructose 1,6-bisphosphate. ATP + D-Fructose 6-phosphate <=> ADP + D-Fructose 1,6-bisphosphate (R00756, EC 2.7.1.11). Catalysed by ATP-dependent phosphofructokinase / diphosphate-dependent phosphofructokinase: pfp (GCWB2_16860).
Ectoine <=> N(alpha)-Acetyl-L-2,4-diaminobutyrate. Ectoine + H2O <=> N(alpha)-Acetyl-L-2,4-diaminobutyrate (R09800, EC 3.5.4.44). Catalysed by ectoine hydrolase: GCWB2_20415.
Acetaldehyde <=> Acetate. Acetaldehyde + NAD+ + H2O <=> Acetate + NADH + H+ (R00710, EC 1.2.1.3). Catalysed by aldehyde dehydrogenase (NAD+): alkH (GCWB2_02055), geoB1 (GCWB2_03095), geoB2 (GCWB2_03205), geoB3 (GCWB2_04505), ald1 (GCWB2_06125), geoB4 (GCWB2_06200), ald2 (GCWB2_07990), puuC1 (GCWB2_11470), ald3 (GCWB2_11860), geoB6 (GCWB2_12085), GCWB2_19430.
Acetate <=> Acetyl-CoA. ATP + Acetate + CoA <=> ADP + Acetyl-CoA + Orthophosphate (R00229, EC 6.2.1.13). Catalysed by acetate---CoA ligase (ADP-forming): GCWB2_06135.
Acetaldehyde <=> Acetate. Acetaldehyde + NADP+ + H2O <=> Acetate + NADPH + H+ (R00711, EC 1.2.1.-). Catalysed by aldehyde dehydrogenase: thcA (GCWB2_00480).
Glycolate <=> Glyoxylate. Glycolate + Oxygen <=> Glyoxylate + Hydrogen peroxide (R00475, EC 1.1.3.15). Catalysed by glycolate dehydrogenase FAD-linked subunit: GCWB2_20990.
Glycolate <=> Glyoxylate. Glycolate + Acceptor <=> Glyoxylate + Reduced acceptor (R00476, EC 1.1.99.14). Catalysed by glycolate dehydrogenase FAD-linked subunit: GCWB2_20990.
Succinate + 2-Hydroxy-2,4-pentadienoate <=> 2-Hydroxy-6-oxonona-2,4-diene-1,9-dioate. 2-Hydroxy-2,4-pentadienoate + Succinate <=> 2-Hydroxy-6-oxonona-2,4-diene-1,9-dioate + H2O (R02603, EC 3.7.1.14). Catalysed by 2-hydroxy-6-oxonona-2,4-dienedioate hydrolase: hsaD2.
Succinate <=> Succinyl-CoA. Succinyl-CoA + Acetate <=> Acetyl-CoA + Succinate (R10343, EC 2.8.3.18). Catalysed by succinyl-CoA:acetate CoA-transferase: cat2 (GCWB2_12445).
(S)-Malate <=> Glyoxylate. (S)-Malate + CoA <=> Acetyl-CoA + H2O + Glyoxylate (R00472, EC 2.3.3.9). Catalysed by malate synthase: glcB (GCWB2_10735).
Pyruvate <=> Phosphoenolpyruvate. ATP + Pyruvate <=> ADP + Phosphoenolpyruvate (R00200, EC 2.7.1.40). Catalysed by pyruvate kinase: pyk1 (GCWB2_09880), pyk2 (GCWB2_16390).
Phosphoenolpyruvate <=> Enolpyruvoyl-2-diphospho-5'-guanosine. Phosphoenolpyruvate + GTP <=> Enolpyruvoyl-2-diphospho-5'-guanosine + Diphosphate (R12646, EC 2.7.7.105). Catalysed by 2-phospho-L-lactate/phosphoenolpyruvate guanylyltransferase: cofC.
Enolpyruvoyl-2-diphospho-5'-guanosine + 7,8-Didemethyl-8-hydroxy-5-deazariboflavin <=> Dehydro coenzyme F420-0. Enolpyruvoyl-2-diphospho-5'-guanosine + 7,8-Didemethyl-8-hydroxy-5-deazariboflavin <=> GMP + Dehydro coenzyme F420-0 (R12648, EC 2.7.8.28). Catalysed by LPPG:FO 2-phospho-L-lactate transferase: cofD.
Dehydro coenzyme F420-0 <=> Coenzyme F420-0. Coenzyme F420-0 + FMN <=> Dehydro coenzyme F420-0 + Reduced FMN (R12720, EC 1.3.8.17). Catalysed by dehydro coenzyme F420 reductase / coenzyme F420-0:L-glutamate ligase / coenzyme F420-1:gamma-L-glutamate ligase: fbiB2.
Pyruvate <=> Acetyl-CoA. Pyruvate + CoA + NAD+ <=> Acetyl-CoA + CO2 + NADH + H+ (R00209, EC 1.2.1.104). Catalysed by pyruvate dehydrogenase E1 component: aceE1 (GCWB2_16205), aceE2 (GCWB2_22570); dihydrolipoyl dehydrogenase: lpdC (GCWB2_03460); pyruvate dehydrogenase E2 component (dihydrolipoyllysine-residue acetyltransferase): aceF (GCWB2_15935).
Pyruvate + Succinate semialdehyde <=> 2,4-Dihydroxyhept-2-enedioate. Succinate semialdehyde + Pyruvate <=> 2,4-Dihydroxyhept-2-enedioate (R01647, EC 4.1.2.52). Catalysed by 4-hydroxy-2-oxoheptanedioate aldolase: hpcH (GCWB2_11950).
Succinate semialdehyde <=> Succinate. Succinate semialdehyde + NAD+ + H2O <=> Succinate + NADH + H+ (R00713, EC 1.2.1.16). Catalysed by succinate-semialdehyde dehydrogenase / glutarate-semialdehyde dehydrogenase: gabD1, gabD3, gabD4, gabD6.
Succinate semialdehyde <=> Succinate. Succinate semialdehyde + NADP+ + H2O <=> Succinate + NADPH + H+ (R00714, EC 1.2.1.16, 1.2.1.79). Catalysed by succinate-semialdehyde dehydrogenase / glutarate-semialdehyde dehydrogenase: gabD1, gabD3, gabD4, gabD6.
(S)-3-Hydroxybutanoyl-CoA <=> Acetoacetyl-CoA. (S)-3-Hydroxybutanoyl-CoA + NADP+ <=> Acetoacetyl-CoA + NADPH + H+ (R01976, EC 1.1.1.157). Catalysed by 3-hydroxybutyryl-CoA dehydrogenase: fadB1, fadB2, fadB3.
4-Methylcatechol <=> 3-Methyl-cis,cis-hexadienedioate. 4-Methylcatechol + Oxygen <=> 3-Methyl-cis,cis-hexadienedioate (R05299, EC 1.13.11.1). Catalysed by catechol 1,2-dioxygenase: clcA1, clcA3.
Oxaloacetate <=> Phosphoenolpyruvate. GTP + Oxaloacetate <=> GDP + Phosphoenolpyruvate + CO2 (R00431, EC 4.1.1.32). Catalysed by phosphoenolpyruvate carboxykinase (GTP): pckG (GCWB2_22155).
Oxaloacetate <=> Phosphoenolpyruvate. ITP + Oxaloacetate <=> IDP + Phosphoenolpyruvate + CO2 (R00726, EC 4.1.1.32). Catalysed by phosphoenolpyruvate carboxykinase (GTP): pckG.
Adipyl-CoA <=> 5-Carboxy-2-pentenoyl-CoA. Adipyl-CoA + FAD <=> 5-Carboxy-2-pentenoyl-CoA + FADH2 (R06943, EC 1.3.99.-). Catalysed by acyl-CoA dehydrogenase: mmgC10 (GCWB2_07555).
L-Glutamate <=> L-Glutamine. 2 L-Glutamate + NADP+ <=> L-Glutamine + 2-Oxoglutarate + NADPH + H+ (R00114, EC 1.4.1.13). Catalysed by glutamate synthase (NADPH) large chain: gltB1, gltB3; glutamate synthase (NADPH) small chain: gltB2, gltB4.
L-Glutamate <=> 2-Oxoglutarate. L-Glutamate + NAD+ + H2O <=> 2-Oxoglutarate + Ammonia + NADH + H+ (R00243, EC 1.4.1.2). Catalysed by glutamate dehydrogenase: gdh (GCWB2_15245).
2-Oxoglutarate <=> Succinyl-CoA. 2-Oxoglutarate + CoA + NAD+ <=> Succinyl-CoA + CO2 + NADH + H+ (R08549, EC 1.2.1.105). Catalysed by dihydrolipoyl dehydrogenase: lpdC; multifunctional 2-oxoglutarate metabolism enzyme: kgd (GCWB2_09260).
L-Glutamate <=> 4-Aminobutanoate. L-Glutamate <=> 4-Aminobutanoate + CO2 (R00261, EC 4.1.1.15). Catalysed by glutamate decarboxylase: gadB (GCWB2_01500).
4-Aminobutanoate <=> Succinate semialdehyde. 4-Aminobutanoate + 2-Oxoglutarate <=> Succinate semialdehyde + L-Glutamate (R01648, EC 2.6.1.19). Catalysed by 4-aminobutyrate aminotransferase: davT (GCWB2_20400).
L-Glutamate <=> L-Glutamyl-tRNA(Glu). tRNA(Glu) + L-Glutamate + ATP <=> L-Glutamyl-tRNA(Glu) + Diphosphate + AMP (R05578, EC 6.1.1.17). Catalysed by glutamyl-tRNA synthetase: gltX1 (GCWB2_01545), gltX2 (GCWB2_16775).
L-Glutamyl-tRNA(Glu) <=> (S)-4-Amino-5-oxopentanoate. L-Glutamyl-tRNA(Glu) + NADPH + H+ <=> (S)-4-Amino-5-oxopentanoate + tRNA(Glu) + NADP+ (R04109, EC 1.2.1.70). Catalysed by glutamyl-tRNA reductase: hemA (GCWB2_04845).
(S)-4-Amino-5-oxopentanoate <=> 5-Aminolevulinate. 5-Aminolevulinate <=> (S)-4-Amino-5-oxopentanoate (R02272, EC 5.4.3.8). Catalysed by glutamate-1-semialdehyde 2,1-aminomutase: hemL (GCWB2_04955).
5-Aminolevulinate <=> Porphobilinogen. 2 5-Aminolevulinate <=> Porphobilinogen + 2 H2O (R00036, EC 4.2.1.24). Catalysed by porphobilinogen synthase: hemB (GCWB2_04860).
Porphobilinogen <=> Hydroxymethylbilane. 4 Porphobilinogen + H2O <=> Hydroxymethylbilane + 4 Ammonia (R00084, EC 2.5.1.61). Catalysed by hydroxymethylbilane synthase: hemC (GCWB2_04850).
Hydroxymethylbilane <=> Uroporphyrinogen III. Hydroxymethylbilane <=> Uroporphyrinogen III + H2O (R03165, EC 4.2.1.75). Catalysed by uroporphyrinogen-III synthase: GCWB2_18165; uroporphyrinogen III methyltransferase / synthase: cysG1 (GCWB2_04855).
Uroporphyrinogen III <=> Precorrin 2. 2 S-Adenosyl-L-methionine + Uroporphyrinogen III <=> 2 S-Adenosyl-L-homocysteine + Precorrin 2 (R03194, EC 2.1.1.107). Catalysed by uroporphyrin-III C-methyltransferase / precorrin-2 dehydrogenase / sirohydrochlorin ferrochelatase: cysG2 (GCWB2_14575); uroporphyrinogen III methyltransferase / synthase: cysG1.
Precorrin 2 <=> Sirohydrochlorin. Precorrin 2 + NAD+ <=> Sirohydrochlorin + NADH + H+ (R03947, EC 1.3.1.76). Catalysed by uroporphyrin-III C-methyltransferase / precorrin-2 dehydrogenase / sirohydrochlorin ferrochelatase: cysG2.
Isocitrate <=> Glyoxylate. Isocitrate <=> Succinate + Glyoxylate (R00479, EC 4.1.3.1). Catalysed by isocitrate/methylisocitrate lyase: aceA.
3-Phospho-D-glycerate <=> 3-Phosphonooxypyruvate. 3-Phospho-D-glycerate + NAD+ <=> 3-Phosphonooxypyruvate + NADH + H+ (R01513, EC 1.1.1.95). Catalysed by D-3-phosphoglycerate dehydrogenase / 2-oxoglutarate reductase: serA (GCWB2_16800).
D-Fructose 6-phosphate <=> D-Fructose 1,6-bisphosphate. Diphosphate + D-Fructose 6-phosphate <=> Orthophosphate + D-Fructose 1,6-bisphosphate (R00764, EC 2.7.1.90). Catalysed by ATP-dependent phosphofructokinase / diphosphate-dependent phosphofructokinase: pfp.
D-Ribose 5-phosphate <=> 5-Phospho-alpha-D-ribose 1-diphosphate. ATP + D-Ribose 5-phosphate <=> AMP + 5-Phospho-alpha-D-ribose 1-diphosphate (R01049, EC 2.7.6.1). Catalysed by ribose-phosphate pyrophosphokinase: prs (GCWB2_07665).
L-Lysine <=> N6-Hydroxy-L-lysine. L-Lysine + Oxygen + NADPH + H+ <=> N6-Hydroxy-L-lysine + NADP+ + H2O (R00448, EC 1.14.13.59). Catalysed by lysine N6-hydroxylase: iucD (GCWB2_02965).
L-Serine <=> O-Acetyl-L-serine. L-Serine + Acetyl-CoA <=> O-Acetyl-L-serine + CoA (R00586, EC 2.3.1.30). Catalysed by serine O-acetyltransferase: cysE1 (GCWB2_05670).
Hydrogen sulfide + O-Acetyl-L-serine <=> Acetate + L-Cysteine. O-Acetyl-L-serine + Hydrogen sulfide <=> L-Cysteine + Acetate (R00897, EC 2.5.1.47). Catalysed by cysteine synthase: cysM1 (GCWB2_05010).
L-Serine <=> 5,10-Methylenetetrahydromethanopterin. L-Serine + 5,6,7,8-Tetrahydromethanopterin <=> 5,10-Methylenetetrahydromethanopterin + Glycine + H2O (R09099, EC 2.1.2.1). Catalysed by glycine hydroxymethyltransferase: glyA1, glyA2.
2-Phospho-D-glycerate <=> 3-Phospho-D-glycerate (R01518, EC 5.4.2.11). Catalysed by 2,3-bisphosphoglycerate-dependent phosphoglycerate mutase: gpmA (GCWB2_04755).
alpha-D-Glucose 6-phosphate <=> beta-D-Fructose 6-phosphate (R02740, EC 5.3.1.9). Catalysed by glucose-6-phosphate isomerase: pgi.
Toluate <=> cis-1,2-Dihydroxy-4-methylcyclohexa-3,5-diene-1-carboxylate. Toluate + Oxygen + NADPH + H+ <=> cis-1,2-Dihydroxy-4-methylcyclohexa-3,5-diene-1-carboxylate + NADP+ (R05291, EC 1.14.12.-). Catalysed by benzoate/toluate 1,2-dioxygenase subunit alpha: cbdA2, cbdA4; benzoate/toluate 1,2-dioxygenase subunit beta: cbdB1, cbdB3; benzoate/toluate 1,2-dioxygenase reductase component: benC1, benC2.
Homogentisate <=> 4-Maleylacetoacetate. Homogentisate + Oxygen <=> 4-Maleylacetoacetate (R02519, EC 1.13.11.5). Catalysed by homogentisate 1,2-dioxygenase: hmgA (GCWB2_23285).
2,5-Dihydroxybenzoate <=> Maleylpyruvate. 2,5-Dihydroxybenzoate + Oxygen <=> Maleylpyruvate (R02656, EC 1.13.11.4). Catalysed by gentisate 1,2-dioxygenase: nagI (GCWB2_11225).
3-Hydroxybenzoate <=> 2,5-Dihydroxybenzoate. 3-Hydroxybenzoate + Oxygen + NADH + H+ <=> 2,5-Dihydroxybenzoate + NAD+ + H2O (R02589, EC 1.14.13.24). Catalysed by 3-hydroxybenzoate 6-monooxygenase: mhbM (GCWB2_11220).
Benzoate <=> (1R,6S)-1,6-Dihydroxycyclohexa-2,4-diene-1-carboxylate. Benzoate + NADPH + H+ + Oxygen <=> (1R,6S)-1,6-Dihydroxycyclohexa-2,4-diene-1-carboxylate + NADP+ (R05622, EC 1.14.12.10). Catalysed by benzoate/toluate 1,2-dioxygenase subunit alpha: cbdA2, cbdA4; benzoate/toluate 1,2-dioxygenase subunit beta: cbdB1, cbdB3; benzoate/toluate 1,2-dioxygenase reductase component: benC1, benC2.
Formaldehyde <=> Formate. 2 Formaldehyde + H2O <=> Formate + Methanol (R00614, EC 1.2.98.1). Catalysed by formaldehyde dismutase / methanol dehydrogenase: thcE (GCWB2_09440).
S-(Hydroxymethyl)glutathione <=> S-Formylglutathione. S-(Hydroxymethyl)glutathione + NAD+ <=> S-Formylglutathione + NADH + H+ (R06983, EC 1.1.1.284). Catalysed by S-(hydroxymethyl)glutathione dehydrogenase / alcohol dehydrogenase: adhD1 (GCWB2_06130), GCWB2_16270.
Methylamine <=> N-Methyl-L-glutamate. Methylamine + L-Glutamate <=> Ammonia + N-Methyl-L-glutamate (R01586, EC 2.1.1.21). Catalysed by methylamine---glutamate N-methyltransferase subunit A: glmS2 (GCWB2_23585); methylamine---glutamate N-methyltransferase subunit B: GCWB2_23580; methylamine---glutamate N-methyltransferase subunit C: gltA2 (GCWB2_23575).
D-Gluconic acid <=> 6-Phospho-D-gluconate. ATP + D-Gluconic acid <=> ADP + 6-Phospho-D-gluconate (R01737, EC 2.7.1.12). Catalysed by gluconokinase: gntK (GCWB2_02350).
L-Aspartate 4-semialdehyde <=> (2S,4S)-4-Hydroxy-2,3,4,5-tetrahydrodipicolinate. L-Aspartate 4-semialdehyde + Pyruvate <=> (2S,4S)-4-Hydroxy-2,3,4,5-tetrahydrodipicolinate + H2O (R10147, EC 4.3.3.7). Catalysed by 4-hydroxy-tetrahydrodipicolinate synthase: dapA (GCWB2_14375).
L-2,4-Diaminobutanoate <=> 1,3-Diaminopropane. L-2,4-Diaminobutanoate <=> 1,3-Diaminopropane + CO2 (R07650, EC 4.1.1.86). Catalysed by L-2,4-diaminobutyrate decarboxylase: ddc (GCWB2_02970).
Ectoine <=> 5-Hydroxyectoine. Ectoine + 2-Oxoglutarate + Oxygen <=> 5-Hydroxyectoine + Succinate + CO2 (R08050, EC 1.14.11.55). Catalysed by ectoine hydroxylase: GCWB2_20775.
5-Hydroxyectoine <=> (2S,3S)-2-Acetamido-3-hydroxy-4-aminobutyrate. 5-Hydroxyectoine + H2O <=> (2S,3S)-2-Acetamido-3-hydroxy-4-aminobutyrate (R13638, EC 3.5.4.44). Catalysed by ectoine hydrolase: GCWB2_20415.
2-Oxohept-3-enedioate <=> 2,4-Dihydroxyhept-2-enedioate. 2-Oxohept-3-enedioate + H2O <=> 2,4-Dihydroxyhept-2-enedioate (R04132, EC 4.2.1.-). Catalysed by 2-oxo-hept-3-ene-1,7-dioate hydratase: tesE2 (GCWB2_11945).
Pimeloyl-CoA <=> 6-Carboxyhex-2-enoyl-CoA. Pimeloyl-CoA + NAD+ <=> 6-Carboxyhex-2-enoyl-CoA + NADH + H+ (R05311, EC 1.3.1.62). Catalysed by pimeloyl-CoA dehydrogenase large subunit: acdA3 (GCWB2_03270); pimeloyl-CoA dehydrogenase small subunit: acrC11 (GCWB2_17440).
3-Hydroxypimeloyl-CoA <=> 3-Oxopimeloyl-CoA. 3-Hydroxypimeloyl-CoA + NAD+ <=> 3-Oxopimeloyl-CoA + NADH + H+ (R05305, EC 1.1.1.35). Catalysed by 3-hydroxyacyl-CoA dehydrogenase / enoyl-CoA hydratase / 3-hydroxybutyryl-CoA epimerase: fadJ1, fadJ2.
3-Oxopimeloyl-CoA <=> Glutaryl-CoA. 3-Oxopimeloyl-CoA + CoA <=> Glutaryl-CoA + Acetyl-CoA (R05586, EC 2.3.1.16). Catalysed by acetyl-CoA acyltransferase: paaJ1, fadA8, pcaF, fadA1, thlA1, fadA3, fadA5, fadA6.
Xanthine <=> Urate. Xanthine + NAD+ + H2O <=> Urate + NADH + H+ (R02103, EC 1.17.1.4). Catalysed by xanthine dehydrogenase YagR molybdenum-binding subunit: hcrA (GCWB2_08950); xanthine dehydrogenase YagS FAD-binding subunit: hcrB (GCWB2_08955); xanthine dehydrogenase YagT iron-sulfur-binding subunit: cdhC (GCWB2_08960).
5-Hydroxyisourate <=> 5-Hydroxy-2-oxo-4-ureido-2,5-dihydro-1H-imidazole-5-carboxylate. 5-Hydroxyisourate + H2O <=> 5-Hydroxy-2-oxo-4-ureido-2,5-dihydro-1H-imidazole-5-carboxylate (R06601, EC 3.5.2.17). Catalysed by 5-hydroxyisourate hydrolase: hiuH (GCWB2_08930).
5-Hydroxy-2-oxo-4-ureido-2,5-dihydro-1H-imidazole-5-carboxylate <=> (S)-Allantoin. 5-Hydroxy-2-oxo-4-ureido-2,5-dihydro-1H-imidazole-5-carboxylate <=> (S)-Allantoin + CO2 (R06604, EC 4.1.1.97). Catalysed by 2-oxo-4-hydroxy-4-carboxy-5-ureidoimidazoline decarboxylase: uao (GCWB2_08935).
(S)-Allantoin <=> Allantoate. (S)-Allantoin + H2O <=> Allantoate (R02425, EC 3.5.2.5). Catalysed by allantoinase: allB (GCWB2_05840); allantoinase: pgdA (GCWB2_14740).
Urea <=> HCO3- + Ammonia. Urea + 2 H2O <=> HCO3- + 2 Ammonia (R13420, EC 3.5.1.5). Catalysed by urease subunit alpha: ureC (GCWB2_10790); urease subunit beta: ureB (GCWB2_10785); urease subunit gamma: ureA (GCWB2_10780).
Ammonia <=> L-Glutamine. ATP + L-Glutamate + Ammonia <=> ADP + Orthophosphate + L-Glutamine (R00253, EC 6.3.1.2). Catalysed by glutamine synthetase: glnA1 (GCWB2_06660), glnA2 (GCWB2_15965), glnA3 (GCWB2_15995), glnA4 (GCWB2_16695), glnA5 (GCWB2_22990), glnT (GCWB2_23590).
(S)-Ureidoglycine <=> (S)-Ureidoglycolate. (S)-Ureidoglycine + H2O <=> (S)-Ureidoglycolate + Ammonia (R05554, EC 3.5.3.26). Catalysed by (S)-ureidoglycine aminohydrolase: GCWB2_05890.
(S)-Allantoin <=> (R)(-)-Allantoin (R03925, EC 5.1.99.3). Catalysed by allantoin racemase: GCWB2_05850.
Urate <=> 5-Hydroxyisourate. Urate + NADH + H+ + Oxygen <=> 5-Hydroxyisourate + NAD+ + H2O (R09514, EC 1.14.13.113). Catalysed by FAD-dependent urate hydroxylase: hpxO1 (GCWB2_17135); FAD-dependent urate hydroxylase: GCWB2_04395.
Acrylic acid <=> Acrylamide. Acrylic acid + Ammonia <=> Acrylamide + H2O (R05551, EC 3.5.1.4). Catalysed by amidase: nylA1 (GCWB2_03290), nylA2 (GCWB2_22680).
3'-Phosphoadenylyl sulfate <=> Adenylyl sulfate. 3'-Phosphoadenylyl sulfate + H2O <=> Adenylyl sulfate + Orthophosphate (R00508, EC 3.1.3.7). Catalysed by 3'(2'), 5'-bisphosphate nucleotidase: cysQ1 (GCWB2_04255), cysQ2 (GCWB2_06735); bifunctional oligoribonuclease and PAP phosphatase NrnA: nrnA (GCWB2_14520).
O-Succinyl-L-homoserine + Hydrogen sulfide <=> L-Homocysteine + Succinate (R01288, EC 2.5.1.48, 2.5.1.-). Catalysed by cystathionine gamma-synthase: metB (GCWB2_08070); O-succinylhomoserine sulfhydrylase: metZ (GCWB2_20210).
Methanethiol <=> Dimethyl sulfide. S-Adenosyl-L-methionine + Methanethiol <=> S-Adenosyl-L-homocysteine + Dimethyl sulfide (R11546, EC 2.1.1.334). Catalysed by methanethiol S-methyltransferase: GCWB2_16575.
Thiosulfate <=> Sulfite. Thiosulfate + Cyanide ion <=> Sulfite + Thiocyanate (R01931, EC 2.8.1.1). Catalysed by thiosulfate/3-mercaptopyruvate sulfurtransferase: sseA1 (GCWB2_09000), sseA2 (GCWB2_13965), GCWB2_19780, sseA3 (GCWB2_20630), sseA4 (GCWB2_21570).
D-Glucose 1-phosphate <=> UDP-glucose. UTP + D-Glucose 1-phosphate <=> Diphosphate + UDP-glucose (R00289, EC 2.7.7.9). Catalysed by UTP--glucose-1-phosphate uridylyltransferase: gtaB (GCWB2_07225).
UDP-glucose <=> UDP-glucuronate. UDP-glucose + H2O + 2 NAD+ <=> UDP-glucuronate + 2 NADH + 2 H+ (R00286, EC 1.1.1.22). Catalysed by UDPglucose 6-dehydrogenase: tuaD (GCWB2_05655), ywqF (GCWB2_21700).
O-Phospho-L-serine <=> L-Serine. O-Phospho-L-serine + H2O <=> L-Serine + Orthophosphate (R00582, EC 3.1.3.3). Catalysed by phosphoserine phosphatase: serB2 (GCWB2_17065).
Ethanol <=> Acetaldehyde. Ethanol + NADP+ <=> Acetaldehyde + NADPH + H+ (R00746, EC 1.1.1.2). Catalysed by alcohol dehydrogenase (NADP+): adhC2 (GCWB2_22660).
Ethanol <=> Acetaldehyde. Ethanol + NAD+ <=> Acetaldehyde + NADH + H+ (R00754, EC 1.1.1.1). Catalysed by S-(hydroxymethyl)glutathione dehydrogenase / alcohol dehydrogenase: adhD1, GCWB2_16270; alcohol dehydrogenase, propanol-preferring: adh1 (GCWB2_12345), adh2 (GCWB2_18280).
D-Fructose 1-phosphate <=> Glycerone phosphate. D-Fructose 1-phosphate <=> Glycerone phosphate + D-Glyceraldehyde (R02568, EC 4.1.2.13). Catalysed by fructose-bisphosphate aldolase, class II: fba.
beta-D-Glucose <=> beta-D-Glucose 6-phosphate. ATP + beta-D-Glucose <=> ADP + beta-D-Glucose 6-phosphate (R01600, EC 2.7.1.2). Catalysed by glucokinase: glkA (GCWB2_15760).
beta-D-Glucose <=> beta-D-Glucose 6-phosphate. Polyphosphate + beta-D-Glucose <=> Polyphosphate + beta-D-Glucose 6-phosphate (R02187, EC 2.7.1.63). Catalysed by polyphosphate glucokinase: ppgK (GCWB2_14110).
alpha-D-Glucose <=> alpha-D-Glucose 6-phosphate. ATP + alpha-D-Glucose <=> ADP + alpha-D-Glucose 6-phosphate (R01786, EC 2.7.1.2). Catalysed by glucokinase: glkA.
alpha-D-Glucose <=> alpha-D-Glucose 6-phosphate. Polyphosphate + alpha-D-Glucose <=> Polyphosphate + alpha-D-Glucose 6-phosphate (R02189, EC 2.7.1.63). Catalysed by polyphosphate glucokinase: ppgK.
D-Glucose 1-phosphate <=> alpha-D-Glucose 6-phosphate (R00959, EC 5.4.2.2). Catalysed by phosphoglucomutase: pgm (GCWB2_17870).
Butanal <=> Butanoyl-CoA. Butanal + CoA + NAD+ <=> Butanoyl-CoA + NADH + H+ (R01172, EC 1.2.1.10). Catalysed by acetaldehyde dehydrogenase: mhpF1, mhpF2.
Benzoyl phosphate <=> Benzoate. Benzoyl phosphate + H2O <=> Benzoate + Orthophosphate (R01421, EC 3.6.1.7). Catalysed by acylphosphatase: acyP (GCWB2_14950).
Cholesterol <=> Cholest-4-en-3-one. Cholesterol + Oxygen <=> Cholest-4-en-3-one + Hydrogen peroxide (R01459, EC 1.1.3.6). Catalysed by cholesterol oxidase: choD1 (GCWB2_05790), choD2 (GCWB2_08510), choB (GCWB2_13315), choD5 (GCWB2_21170), choA (GCWB2_22830).
Cholest-4-en-3-one <=> Delta4-Dafachronic acid. Cholest-4-en-3-one + 6 Reduced ferredoxin + 6 H+ + 3 Oxygen <=> Delta4-Dafachronic acid + 6 Oxidized ferredoxin + 4 H2O (R11357, EC 1.14.15.29). Catalysed by cholest-4-en-3-one 26-monooxygenase: GCWB2_19940, GCWB2_19965.
Delta4-Dafachronic acid <=> (25S)-3-Oxocholest-4-en-26-oyl-CoA. ATP + Delta4-Dafachronic acid + CoA <=> AMP + Diphosphate + (25S)-3-Oxocholest-4-en-26-oyl-CoA (R10770, EC 6.2.1.42). Catalysed by 3-oxocholest-4-en-26-oate---CoA ligase: GCWB2_04070, GCWB2_19895.
(25S)-3-Oxocholest-4-en-26-oyl-CoA <=> 3-Oxocholest-4,24-dien-26-oyl-CoA. (25S)-3-Oxocholest-4-en-26-oyl-CoA + Acceptor <=> 3-Oxocholest-4,24-dien-26-oyl-CoA + Reduced acceptor (R13463, EC 1.3.99.-). Catalysed by 3-oxocholest-4-en-26-oyl-CoA dehydrogenase alpha subunit: acdA11 (GCWB2_19865); 3-oxocholest-4-en-26-oyl-CoA dehydrogenase beta subunit: acdA12 (GCWB2_19870).
(25R)-3-Oxocholest-4-en-26-oate <=> (25R)-3-Oxocholest-4-en-26-oyl-CoA. (25R)-3-Oxocholest-4-en-26-oate + ATP + CoA <=> (25R)-3-Oxocholest-4-en-26-oyl-CoA + AMP + Diphosphate (R13461, EC 6.2.1.42). Catalysed by 3-oxocholest-4-en-26-oate---CoA ligase: GCWB2_04070, GCWB2_19895.
Pyridoxine <=> Pyridoxal. Pyridoxine + NADP+ <=> Pyridoxal + NADPH + H+ (R01708, EC 1.1.1.65). Catalysed by pyridoxine 4-dehydrogenase: ydbC (GCWB2_00820).
Pyridoxamine <=> Pyridoxal. Pyridoxamine + H2O + Oxygen <=> Pyridoxal + Ammonia + Hydrogen peroxide (R01710, EC 1.4.3.5). Catalysed by pyridoxamine 5'-phosphate oxidase: pdxH (GCWB2_06460).
Pyridoxine <=> Pyridoxal. Pyridoxine + Oxygen <=> Pyridoxal + Hydrogen peroxide (R01711, EC 1.4.3.5). Catalysed by pyridoxamine 5'-phosphate oxidase: pdxH.
L-Homoserine <=> O-Phospho-L-homoserine. ATP + L-Homoserine <=> ADP + O-Phospho-L-homoserine (R01771, EC 2.7.1.39). Catalysed by homoserine kinase: thrB (GCWB2_09335).
O-Phospho-L-homoserine <=> L-Threonine. O-Phospho-L-homoserine + H2O <=> L-Threonine + Orthophosphate (R01466, EC 4.2.3.1). Catalysed by threonine synthase: thrC (GCWB2_09330).
L-Homoserine <=> L-Aspartate 4-semialdehyde. L-Homoserine + NAD+ <=> L-Aspartate 4-semialdehyde + NADH + H+ (R01773, EC 1.1.1.3). Catalysed by homoserine dehydrogenase: hom (GCWB2_09325).
L-Homoserine <=> L-Aspartate 4-semialdehyde. L-Homoserine + NADP+ <=> L-Aspartate 4-semialdehyde + NADPH + H+ (R01775, EC 1.1.1.3). Catalysed by homoserine dehydrogenase: hom.
L-Homoserine <=> O-Succinyl-L-homoserine. Succinyl-CoA + L-Homoserine <=> CoA + O-Succinyl-L-homoserine (R01777, EC 2.3.1.46). Catalysed by homoserine O-acetyltransferase/O-succinyltransferase: metX (GCWB2_08620).
